One subsystem of S38_minglc_871_04-11-2021 (andreas-wagner-uzh/community-assembly-2022), a genome-scale metabolic model of an organism or community that the file does not name: 5 reactions.
The model file names no subsystems; reactions are grouped by the subsystem or pathway that their identifiers have in BiGG, VMH, KEGG or MetaCyc, so a group may be only a fragment of its pathway.

reaction | equation | compartment | EC | gene rule | PMID
UDP-4-dehydro-6-deoxy-glucose 3,5-epimerase | UDP-4-oxo-6-deoxy-D-glucose -> UDP-4-keto-rhamnose | cytosol | - | - | -
UDP-L-rhamnose:NADP+ 4-oxidoreductase | NADPH + H+ + UDP-4-keto-rhamnose -> NADP + UDP-L-rhamnose | cytosol | - | - | -
N-Acetyl-D-glucosamine amidohydrolase | H2O + N-Acetyl-D-glucosamine <-> Acetate + gam | cytosol | - | - | -
D-Glucosamine-6-phosphate ketol-isomerase(deaminating) | H2O + gam6p -> NH3 + D-fructose-6-phosphate | cytosol | - | - | -
N-Acetylneuraminate pyruvate-lyase (pyruvate-phosphorylating) | H2O + Phosphoenolpyruvate + acmana -> Phosphate + acnam | cytosol | - | - | -

Subsystem: Amino sugar and nucleotide sugar metabolism